AGORA2 Streptococcus agalactiae GB00986: Tyrosine metabolism
Organism: Streptococcus agalactiae GB00986
3 reactions and 7 genes.

reaction | equation | compartment | EC | gene rule | PMID
3, 4-Dihydroxyphenylethyleneglycol:NAD+ Oxidoreductase | 3,4-Dihydroxymandelaldehyde + H+ + NADH <=> 3,4-Dihydroxyphenylethyleneglycol + NAD+ | cytosol | 1.1.1.1 | SAG0376_RS110815 or QOR44_RS07990 [WP_001200719.1] or SAG0376_RS110820 | -
ATP:[protein]-L-tyrosine O-phosphotransferase (receptor-type) | ATP + H+ + Protein tyrosine <=> Protein Tyrosine Phosphate + ADP | cytosol | - | WP_001215127.1 or WP_000002567.1 | -
Tyrosine Transaminase | 2-Oxoglutarate + L-tyrosine <=> 3-(4-hydroxyphenyl)pyruvate + L-glutamate | cytosol | 2.6.1.1, 2.6.1.5, 2.6.1.57, 2.6.1.9 | 1154967.3.1946_18.peg or 1154967.3.38_21.peg | -